A KEGG organism pathway
Organism: Streptococcus pneumoniae SPNA45 (serotype 3) (Prokaryotes > Bacteria > Bacilli > Streptococcus)
The steps and any description are KEGG's general ones. This genome's genes are matched to them by orthology.

[Reactions]
  D-Ribose 5-phosphate + D-Glyceraldehyde 3-phosphate + L-Glutamine => Pyridoxal phosphate. D-Ribose 5-phosphate + D-Glyceraldehyde 3-phosphate + L-Glutamine <=> Pyridoxal phosphate + L-Glutamate + 3 H2O + Orthophosphate (R10089, EC 4.3.3.6). Catalysed by pyridoxal 5'-phosphate synthase pdxS subunit: SPNA45_00745; pyridoxal 5'-phosphate synthase pdxT subunit: SPNA45_00746.
  O-Phospho-4-hydroxy-L-threonine => 4-Hydroxy-L-threonine. O-Phospho-4-hydroxy-L-threonine + H2O <=> 4-Hydroxy-L-threonine + Orthophosphate (R05086, EC 4.2.3.1). Catalysed by threonine synthase: SPNA45_00155.
  Pyridoxal => Pyridoxal phosphate. ATP + Pyridoxal <=> ADP + Pyridoxal phosphate (R00174, EC 2.7.1.35). Catalysed by pyridoxine kinase: thiD (SPNA45_00629).
  Pyridoxine => Pyridoxine phosphate. ATP + Pyridoxine <=> ADP + Pyridoxine phosphate (R01909, EC 2.7.1.35). Catalysed by pyridoxine kinase: thiD.
  Pyridoxamine => Pyridoxamine phosphate. ATP + Pyridoxamine <=> ADP + Pyridoxamine phosphate (R02493, EC 2.7.1.35). Catalysed by pyridoxine kinase: thiD.

This pathway is Vitamin B6 metabolism - Streptococcus pneumoniae SPNA45 (serotype 3).
KEGG pathway snu00750
Class: Metabolism > Metabolism of cofactors and vitamins

[Modules complete in this genome]
  Pyridoxal phosphate biosynthesis, R5P + glyceraldehyde-3P + glutamine => pyridoxal-P (M00916)
